Folate Metabolism in an organism or community that the file does not name
Subsystem of P2_B6 (Mvgnu/glyclact), a genome-scale metabolic model of an organism or community that the file does not name. It holds 14 reactions and 16 genes.
The model file names no subsystems; reactions are grouped by the subsystem or pathway that their identifiers have in BiGG, VMH, KEGG or MetaCyc, so a group may be only a fragment of its pathway.

reaction | equation | compartment | EC | gene rule | PMID
GCALDD: Glycolaldehyde dehydrogenase | Glycolaldehyde + H2O + Nicotinamide adenine dinucleotide → Glycolate + 2 H+ + Nicotinamide adenine dinucleotide - reduced | cytosol | 1.2.1.21 | PPNIJLAK_00116 or PPNIJLAK_00117 or PPNIJLAK_01514 | -
HPPK: 2-amino-4-hydroxy-6-hydroxymethyldihydropteridine diphosphokinase | 2 Amino 4 hydroxy 6 hydroxymethyl 7 8 dihydropteridine + ATP → 2 Amino 4 hydroxy 6 hydroxymethyl 7 8 dihydropteridine diphosphate + AMP + H+ | cytosol | - | PPNIJLAK_03728 | -
FOLD3: Dihydropteroate synthase | 2 Amino 4 hydroxy 6 hydroxymethyl 7 8 dihydropteridine diphosphate + 4-Aminobenzoate → Dihydropteroate + Diphosphate | cytosol | 2.5.1.15 | PPNIJLAK_01511 or PPNIJLAK_03726 | -
FOMETRi: Aminomethyltransferase | 5-Formyltetrahydrofolate + H+ → H2O + 5,10-Methenyltetrahydrofolate | cytosol | 2.1.2.10 | PPNIJLAK_01581 | -
MTHFC: Methenyltetrahydrofolate cyclohydrolase | H2O + 5,10-Methenyltetrahydrofolate ⇌ 10-Formyltetrahydrofolate + H+ | cytosol | 1.5.1.15, 3.5.4.9 | PPNIJLAK_03131 or PPNIJLAK_03468 | -
FTHFD: Formyltetrahydrofolate deformylase | 10-Formyltetrahydrofolate + H2O → Formate + H+ + 5,6,7,8-Tetrahydrofolate | cytosol | 3.5.1.10 | PPNIJLAK_03461 | -
GLYCL: Glycine Cleavage System | Glycine + Nicotinamide adenine dinucleotide + 5,6,7,8-Tetrahydrofolate → CO2 + 5,10-Methylenetetrahydrofolate + Nicotinamide adenine dinucleotide - reduced + Ammonium | cytosol | 1.4.4.2, 1.8.1.4, 2.1.2.10 | PPNIJLAK_01582 or PPNIJLAK_01583 or (PPNIJLAK_00207 and PPNIJLAK_01581) | -
MTHFD: Methylenetetrahydrofolate dehydrogenase (NADP) | 5,10-Methylenetetrahydrofolate + Nicotinamide adenine dinucleotide phosphate ⇌ 5,10-Methenyltetrahydrofolate + Nicotinamide adenine dinucleotide phosphate - reduced | cytosol | 1.5.1.5 | PPNIJLAK_03468 | -
MTHFC_1: Methenyltetrahydrofolate cyclohydrolase | H2O + 5,10-Methenyltetrahydrofolate → 10-Formyltetrahydrofolate + H+ | cytosol | 1.5.1.15, 3.5.4.9 | - | -
THFAT: Tetrahydrofolate aminomethyltransferase | H2O + 5,10-Methenyltetrahydrofolate → 5-Formyltetrahydrofolate + H+ | cytosol | 2.1.2.10 | - | -
FTHFCL: 5 formethyltetrahydrofolate cyclo ligase | 5-Formyltetrahydrofolate + ATP → ADP + 5,10-Methenyltetrahydrofolate + Phosphate | cytosol | 6.3.3.2 | PPNIJLAK_01427 | -
MTHFD2i: Methylenetetrahydrofolate dehydrogenase  NAD | 5,10-Methylenetetrahydrofolate + Nicotinamide adenine dinucleotide → 5,10-Methenyltetrahydrofolate + Nicotinamide adenine dinucleotide - reduced | cytosol | 1.5.1.15 | PPNIJLAK_03357 | -
MTHFR2: 5,10-methylenetetrahydrofolate reductase (NADH) | 2 H+ + 5,10-Methylenetetrahydrofolate + Nicotinamide adenine dinucleotide - reduced → 5-Methyltetrahydrofolate + Nicotinamide adenine dinucleotide | cytosol | 1.5.1.20 | PPNIJLAK_00038 | -
MTHFR3: 5 10 methylenetetrahydrofolatereductase  NADPH | 2 H+ + 5,10-Methylenetetrahydrofolate + Nicotinamide adenine dinucleotide phosphate - reduced → 5-Methyltetrahydrofolate + Nicotinamide adenine dinucleotide phosphate | cytosol | 1.5.1.20 | PPNIJLAK_00038 | -